CoA synthesis in Streptococcus mutans SM4
Subsystem of AGORA2 Streptococcus mutans SM4, a genome-scale metabolic model of Streptococcus mutans SM4, version 2.01. It holds 10 reactions and 11 genes.

1. 2 dehydropantoate formaldehyde lyase 3 methyl 2 oxobutanoate forming
   2-Dehydropantoate <=> 3-methyl-2-oxobutanoate + formaldehyde  (cytosol)
   Genes: SMU97_RS03830

2. acyl-carrier protein synthase, EC 2.7.8.7
   apoprotein + CoA => acyl carrier protein + H+ + adenosine 3,5-bismonophosphate(4-)  (cytosol)
   Genes: SMU97_RS02895

3. 2 dehydropantoate 2 reductase, EC 1.1.1.169
   2-Dehydropantoate + H+ + NADPH <=> NADP+ + (R)-Pantoate  (cytosol)
   Genes: (SMU97_RS02405 or ilvC [WP_002262760.1]) or WP_002277913.1 or WP_002277913.1

4. Pantothenate Kinase, EC 2.7.1.33
   ATP + (R)-Pantothenate => D-4-Phosphopantothenate + ADP + H+  (cytosol)
   Genes: 857109.3.24_7.peg

5. Phosphopantothenate-Cysteine Ligase, EC 6.3.2.-, 6.3.2.5
   D-4-Phosphopantothenate + ATP + L-cysteine => N-((R)-4-Phosphopantothenoyl)-L-cysteine + AMP + H+ + Diphosphate  (cytosol)
   Genes: SMU97_RS07480

6. Phosphopantothenoylcysteine Decarboxylase, EC 4.1.1.36
   N-((R)-4-Phosphopantothenoyl)-L-cysteine + H+ => CO2 + Pantetheine 4-phosphate  (cytosol)
   Genes: 857109.3.417.peg

7. Phosphopantetheine Adenylyltransferase (Ec 2.7.7.3)
   ATP + H+ + Pantetheine 4-phosphate => Dephospho-CoA + Diphosphate  (cytosol)
   Genes: 857109.3.481_15.peg

8. Dephospho Coenzyme A Kinase, EC 2.7.1.24
   ATP + Dephospho-CoA => ADP + CoA + H+  (cytosol)
   Genes: 857109.3.640_12.peg

9. ATP:Pantothenate 4-Phosphotransferase, EC 2.7.1.33
   ATP + pantetheine <=> ADP + H+ + Pantetheine 4-phosphate  (cytosol)
   Genes: 857109.3.24_7.peg

10. (R)-4-Phosphopantothenate:L-Cysteine Ligase Ec:6.3.2.5
   D-4-Phosphopantothenate + CTP + L-cysteine => N-((R)-4-Phosphopantothenoyl)-L-cysteine + CMP + H+ + Diphosphate  (cytosol)
   Genes: 857109.3.418.peg